2-Oxocarboxylic acid metabolism - Paenibacillus taichungensis
KEGG pathway ptac01210
Organism: Paenibacillus taichungensis (Prokaryotes > Bacteria > Bacilli > Paenibacillus)
Derived from the reference map by orthology, which does not show that the pathway is active here.
Only part of this genome's gene assignments is listed here.
Class: Pathway map

2-Oxocarboxylic acids, also called 2-oxo acids and alpha-keto acids, are the most elementary set of metabolites that includes pyruvate (2-oxopropanoate), 2-oxobutanoate, oxaloacetate (2-oxosuccinate) and 2-oxoglutarate. This diagram illustrates the architecture of chain extension and modification reaction modules for 2-oxocarboxylic acids. The chain extension module RM001 is a tricarboxylic pathway where acetyl-CoA derived carbon is used to extend the chain length by one. The chain modification modules RM002 (including RM032) and RM033, together with a reductive amination step (RC00006 or RC00036), generate basic and branched-chain amino acids, respectively. The modification module RM030 is used in the biosynthesis of glucosinolates, a class of plant secondary metabolites, for conversion to oxime followed by addition of thio-glucose moiety. Furthermore, the chain extension from 2-oxoadipate to 2-oxosuberate is followed by coenzyme B biosynthesis in methonogenic archaea.

Valine/isoleucine biosynthesis, pyruvate => valine / 2-oxobutanoate => isoleucine (module M00019, complete in this genome):
(1) Pyruvate => (S)-2-Acetolactate. (S)-2-Acetolactate + CO2 <=> 2 Pyruvate (R00226, EC 2.2.1.6). Catalysed by acetolactate synthase I/III small subunit: ilvN (ACJYJG_09085).
(2) (S)-2-Acetolactate <=> 3-Hydroxy-3-methyl-2-oxobutanoic acid (R05071, EC 1.1.1.86). Catalysed by ketol-acid reductoisomerase: ilvC (ACJYJG_09090).
(3) 3-Hydroxy-3-methyl-2-oxobutanoic acid => (R)-2,3-Dihydroxy-3-methylbutanoate. (R)-2,3-Dihydroxy-3-methylbutanoate + NADP+ <=> 3-Hydroxy-3-methyl-2-oxobutanoic acid + NADPH + H+ (R04440, EC 1.1.1.86). Catalysed by ketol-acid reductoisomerase: ilvC.
* Alternative to steps 2-3: (S)-2-Acetolactate => (R)-2,3-Dihydroxy-3-methylbutanoate. (R)-2,3-Dihydroxy-3-methylbutanoate + NADP+ <=> (S)-2-Acetolactate + NADPH + H+ (R04439, EC 1.1.1.86). Catalysed by ketol-acid reductoisomerase: ilvC.
(4) (R)-2,3-Dihydroxy-3-methylbutanoate => 3-Methyl-2-oxobutanoic acid. (R)-2,3-Dihydroxy-3-methylbutanoate <=> 3-Methyl-2-oxobutanoic acid + H2O (R04441, EC 4.2.1.9). Catalysed by dihydroxy-acid dehydratase: ilvD (ACJYJG_24680).
(5) 3-Methyl-2-oxobutanoic acid <=> L-Valine. L-Valine + 2-Oxoglutarate <=> 3-Methyl-2-oxobutanoic acid + L-Glutamate (R01214, EC 2.6.1.42). Catalysed by branched-chain amino acid aminotransferase: ilvE (ACJYJG_25020).
(6) New starting compound: 2-Oxobutanoate => (S)-2-Aceto-2-hydroxybutanoate. Pyruvate + 2-Oxobutanoate <=> (S)-2-Aceto-2-hydroxybutanoate + CO2 (R08648, EC 2.2.1.6). Catalysed by acetolactate synthase I/III small subunit: ilvN.
(7) (S)-2-Aceto-2-hydroxybutanoate <=> (R)-3-Hydroxy-3-methyl-2-oxopentanoate (R05069, EC 1.1.1.86). Catalysed by ketol-acid reductoisomerase: ilvC.
(8) (R)-3-Hydroxy-3-methyl-2-oxopentanoate => (R)-2,3-Dihydroxy-3-methylpentanoate. (R)-2,3-Dihydroxy-3-methylpentanoate + NADP+ <=> (R)-3-Hydroxy-3-methyl-2-oxopentanoate + NADPH + H+ (R05068, EC 1.1.1.86). Catalysed by ketol-acid reductoisomerase: ilvC.
(9) (R)-2,3-Dihydroxy-3-methylpentanoate => (S)-3-Methyl-2-oxopentanoic acid. (R)-2,3-Dihydroxy-3-methylpentanoate <=> (S)-3-Methyl-2-oxopentanoic acid + H2O (R05070, EC 4.2.1.9). Catalysed by dihydroxy-acid dehydratase: ilvD.
(10) (S)-3-Methyl-2-oxopentanoic acid <=> L-Isoleucine. L-Isoleucine + 2-Oxoglutarate <=> (S)-3-Methyl-2-oxopentanoic acid + L-Glutamate (R02199, EC 2.6.1.42). Catalysed by branched-chain amino acid aminotransferase: ilvE.

Citrate cycle, first carbon oxidation, oxaloacetate => 2-oxoglutarate (module M00010, complete in this genome):
(1) Oxaloacetate + Acetyl-CoA => Citrate. Citrate + CoA <=> Acetyl-CoA + H2O + Oxaloacetate (R00351, EC 2.3.3.5). Catalysed by 2-methylcitrate synthase: citZ (ACJYJG_09875).
(2) Citrate => Isocitrate. Reaction R01325 then R01900 or R01324.
(3) Isocitrate => 2-Oxoglutarate. Isocitrate + NADP+ <=> Oxalosuccinate + NADPH + H+ (R01899, EC 1.1.1.42). Catalysed by isocitrate dehydrogenase: icd (ACJYJG_09880). Then: Oxalosuccinate <=> 2-Oxoglutarate + CO2 (R00268, EC 1.1.1.42). Catalysed by isocitrate dehydrogenase: icd. Alternatively: Isocitrate + NADP+ <=> 2-Oxoglutarate + CO2 + NADPH + H+ (R00267, EC 1.1.1.42). Catalysed by isocitrate dehydrogenase: icd.

Leucine biosynthesis, 2-oxoisovalerate => 2-oxoisocaproate (module M00432, complete in this genome):
(1) 3-Methyl-2-oxobutanoic acid + Acetyl-CoA => alpha-Isopropylmalate. Reaction R01213.
(2) alpha-Isopropylmalate => (2R,3S)-3-Isopropylmalate. alpha-Isopropylmalate <=> 2-Isopropylmaleate + H2O (R03968, EC 4.2.1.33). Catalysed by 3-isopropylmalate/(R)-2-methylmalate dehydratase large subunit: leuC (ACJYJG_20105); 3-isopropylmalate/(R)-2-methylmalate dehydratase small subunit: leuD (ACJYJG_20100). Then: (2R,3S)-3-Isopropylmalate <=> 2-Isopropylmaleate + H2O (R04001, EC 4.2.1.33). Catalysed by 3-isopropylmalate/(R)-2-methylmalate dehydratase large subunit: leuC; 3-isopropylmalate/(R)-2-methylmalate dehydratase small subunit: leuD.
(3) (2R,3S)-3-Isopropylmalate => 4-Methyl-2-oxopentanoate. (2R,3S)-3-Isopropylmalate + NAD+ <=> (2S)-2-Isopropyl-3-oxosuccinate + NADH + H+ (R04426, EC 1.1.1.85). Catalysed by 3-isopropylmalate dehydrogenase: leuB (ACJYJG_09105). Then: 4-Methyl-2-oxopentanoate + CO2 <=> (2S)-2-Isopropyl-3-oxosuccinate (R01652). Non-enzymatic.

Isoleucine biosynthesis, pyruvate => 2-oxobutanoate (module M00535, partly present):
(1) Pyruvate => (R)-2-Methylmalate. Reaction R07399.
(2) (R)-2-Methylmalate => 2-Methylmaleate. (R)-2-Methylmalate <=> 2-Methylmaleate + H2O (R03896, EC 4.2.1.35). Catalysed by 3-isopropylmalate/(R)-2-methylmalate dehydratase large subunit: leuC; 3-isopropylmalate/(R)-2-methylmalate dehydratase small subunit: leuD.
(3) 2-Methylmaleate => D-erythro-3-Methylmalate. 2-Methylmaleate + H2O <=> D-erythro-3-Methylmalate (R03898, EC 4.2.1.35). Catalysed by 3-isopropylmalate/(R)-2-methylmalate dehydratase large subunit: leuC; 3-isopropylmalate/(R)-2-methylmalate dehydratase small subunit: leuD.
(4) D-erythro-3-Methylmalate => 2-Oxobutanoate. 2-Oxobutanoate + CO2 + NADH + H+ <=> D-erythro-3-Methylmalate + NAD+ (R00994, EC 1.1.1.85). Catalysed by 3-isopropylmalate dehydrogenase: leuB.

Further reactions:
* N-Acetyl-L-glutamate => N-Acetyl-L-glutamate 5-phosphate. ATP + N-Acetyl-L-glutamate <=> ADP + N-Acetyl-L-glutamate 5-phosphate (R02649, EC 2.7.2.8). Catalysed by acetylglutamate kinase: argB (ACJYJG_28150).
* N-Acetyl-L-glutamate 5-phosphate => N-Acetyl-L-glutamate 5-semialdehyde. N-Acetyl-L-glutamate 5-semialdehyde + Orthophosphate + NADP+ <=> N-Acetyl-L-glutamate 5-phosphate + NADPH + H+ (R03443, EC 1.2.1.38). Catalysed by N-acetyl-gamma-glutamyl-phosphate reductase: argC (ACJYJG_28160).
* 4-Phospho-L-aspartate => L-Aspartate 4-semialdehyde. L-Aspartate 4-semialdehyde + Orthophosphate + NADP+ <=> 4-Phospho-L-aspartate + NADPH + H+ (R02291, EC 1.2.1.11). Catalysed by aspartate-semialdehyde dehydrogenase: asd (ACJYJG_13910).
* 2-Oxoglutarate => Succinyl-CoA. 2-Oxoglutarate + CoA + NAD+ <=> Succinyl-CoA + CO2 + NADH + H+ (R08549, EC 1.2.1.105). Catalysed by 2-oxoglutarate dehydrogenase E1 component: ACJYJG_08960; dihydrolipoyl dehydrogenase: lpdA (ACJYJG_04460), lpdA (ACJYJG_19180), lpdA (ACJYJG_20835); 2-oxoglutarate dehydrogenase E2 component (dihydrolipoamide succinyltransferase): odhB (ACJYJG_08965).
* 2-Oxoadipate => Glutaryl-CoA. 2-Oxoadipate + CoA + NAD+ <=> Glutaryl-CoA + CO2 + NADH + H+ (R01933, EC 1.2.1.-). Catalysed by dihydrolipoyl dehydrogenase: lpdA; 2-oxoglutarate dehydrogenase E2 component (dihydrolipoamide succinyltransferase): odhB.
* Pyruvate => Acetyl-CoA. Pyruvate + CoA + NAD+ <=> Acetyl-CoA + CO2 + NADH + H+ (R00209, EC 1.2.1.104). Catalysed by pyruvate dehydrogenase E1 component subunit alpha: pdhA (ACJYJG_19195); dihydrolipoyl dehydrogenase: lpdA.
* 3-Methyl-2-oxobutanoic acid => 2-Methylpropanoyl-CoA. 3-Methyl-2-oxobutanoic acid + CoA + NAD+ <=> 2-Methylpropanoyl-CoA + CO2 + NADH + H+ (R01210, EC 1.2.1.25). Catalysed by dihydrolipoyl dehydrogenase: lpdA; 2-oxoisovalerate dehydrogenase E2 component (dihydrolipoyl transacylase): ACJYJG_20820.
* 2-Oxobutanoate <=> (S)-2-Aminobutanoate. (S)-2-Aminobutanoate + 2-Oxoglutarate <=> 2-Oxobutanoate + L-Glutamate (R10991, EC 2.6.1.42). Catalysed by branched-chain amino acid aminotransferase: ilvE.
* (S)-3-Methyl-2-oxopentanoic acid => (S)-2-Methylbutanoyl-CoA. (S)-3-Methyl-2-oxopentanoic acid + CoA + NAD+ <=> (S)-2-Methylbutanoyl-CoA + CO2 + NADH + H+ (R03171, EC 1.2.1.25). Catalysed by dihydrolipoyl dehydrogenase: lpdA; 2-oxoisovalerate dehydrogenase E2 component (dihydrolipoyl transacylase): ACJYJG_20820.
* alpha-Isopropylmalate => (2R,3S)-3-Isopropylmalate. (2R,3S)-3-Isopropylmalate <=> alpha-Isopropylmalate (R10170, EC 4.2.1.33). Catalysed by 3-isopropylmalate/(R)-2-methylmalate dehydratase large subunit: leuC; 3-isopropylmalate/(R)-2-methylmalate dehydratase small subunit: leuD.
* (2R,3S)-3-Isopropylmalate => 4-Methyl-2-oxopentanoate. (2R,3S)-3-Isopropylmalate + NAD+ <=> 4-Methyl-2-oxopentanoate + CO2 + NADH + H+ (R10052, EC 1.1.1.85). Catalysed by 3-isopropylmalate dehydrogenase: leuB.
* 4-Methyl-2-oxopentanoate <=> L-Leucine. L-Leucine + 2-Oxoglutarate <=> 4-Methyl-2-oxopentanoate + L-Glutamate (R01090, EC 2.6.1.42). Catalysed by branched-chain amino acid aminotransferase: ilvE.
* 4-Methyl-2-oxopentanoate => 3-Methylbutanoyl-CoA. 4-Methyl-2-oxopentanoate + CoA + NAD+ <=> 3-Methylbutanoyl-CoA + CO2 + NADH + H+ (R01651, EC 1.2.1.25). Catalysed by dihydrolipoyl dehydrogenase: lpdA; 2-oxoisovalerate dehydrogenase E2 component (dihydrolipoyl transacylase): ACJYJG_20820.
* 2-(2'-Methylthio)ethylmalic acid <=> 3-(2'-Methylthio)ethylmalic acid (R08620, EC 4.2.1.170). Catalysed by 3-isopropylmalate/(R)-2-methylmalate dehydratase large subunit: leuC.
* Links 2-Oxo-5-methylthiopentanoic acid and Homomethionine. 2-Oxo-5-methylthiopentanoic acid + L-Amino acid <=> Homomethionine + 2-Oxo acid (R08622, EC 2.6.1.-). Catalysed by branched-chain amino acid aminotransferase: ilvE.
* 2-(3'-Methylthio)propylmalic acid <=> 3-(3'-Methylthio)propylmalic acid (R08624, EC 4.2.1.170). Catalysed by 3-isopropylmalate/(R)-2-methylmalate dehydratase large subunit: leuC.
* Links 2-Oxo-6-methylthiohexanoic acid and Dihomomethionine. 2-Oxo-6-methylthiohexanoic acid + L-Amino acid <=> Dihomomethionine + 2-Oxo acid (R08626, EC 2.6.1.-). Catalysed by branched-chain amino acid aminotransferase: ilvE.
* 2-(4'-Methylthio)butylmalic acid <=> 3-(4'-Methylthio)butylmalic acid (R08628, EC 4.2.1.170). Catalysed by 3-isopropylmalate/(R)-2-methylmalate dehydratase large subunit: leuC.
* 2-(5'-Methylthio)pentylmalic acid <=> 3-(5'-Methylthio)pentylmalic acid (R08634, EC 4.2.1.170). Catalysed by 3-isopropylmalate/(R)-2-methylmalate dehydratase large subunit: leuC.
* 2-(6'-Methylthio)hexylmalic acid <=> 3-(6'-Methylthio)hexylmalic acid (R08641, EC 4.2.1.170). Catalysed by 3-isopropylmalate/(R)-2-methylmalate dehydratase large subunit: leuC.
* 2-(7'-Methylthio)heptylmalic acid <=> 3-(7'-Methylthio)heptylmalic acid (R08645, EC 4.2.1.170). Catalysed by 3-isopropylmalate/(R)-2-methylmalate dehydratase large subunit: leuC.

Modules complete in this genome:
* Valine/isoleucine biosynthesis, pyruvate => valine / 2-oxobutanoate => isoleucine (M00019)
* Citrate cycle, first carbon oxidation, oxaloacetate => 2-oxoglutarate (M00010)
* Citrate cycle, second carbon oxidation, 2-oxoglutarate => oxaloacetate (M00011)
* Leucine biosynthesis, 2-oxoisovalerate => 2-oxoisocaproate (M00432)
